Path2Models BMID000000140927: Biotin metabolism
Organism: Streptococcus pyogenes serotype M2 (strain MGAS10270)
8 reactions and 5 genes.
The model assigns no subsystems; reactions are grouped by the KEGG pathway of their KEGG reaction, so a group may be only a fragment of its pathway. Arrows are two-way because the pipeline did not curate directions.

1. Biotinyl-5'-AMP:apo-[carboxylase] ligase (AMP-forming) (MNXR48741_i), EC 6.3.4.10, 6.3.4.11, 6.3.4.15, 6.3.4.9
   H(+) + AMP + Holo-[carboxylase] ⇌ biotinyl-5'-AMP + Apo-[carboxylase]  (intracellular)
   Genes: MGAS10270_Spy1180
   KEGG R05145

2. biotin:CoA ligase (AMP-forming) (MNXR934_i), EC 6.2.1.11, 6.3.4.10, 6.3.4.11, 6.3.4.15, 6.3.4.9
   H(+) + ATP + biotin ⇌ diphosphate(3-) + biotinyl-5'-AMP  (intracellular)
   Genes: MGAS10270_Spy1180
   KEGG R01074

3. 3-hydroxyglutaryl-[acp]-methyl-ester:NADP+ oxidoreductase (MNXR61368_i), EC 1.1.1.100
   H(+) + NADPH + 3-Ketoglutaryl-[acp] methyl ester ⇌ NADP(+) + 3-Hydroxyglutaryl-[acp] methyl ester  (intracellular)
   Genes: MGAS10270_Spy0362 or MGAS10270_Spy1558
   KEGG R10116

4. 3-hydroxyglutaryl-[acp]-methyl-ester hydro-lyase (MNXR61369_i), EC 4.2.1.59
   H2O + Enoylglutaryl-[acp] methyl ester ⇌ 3-Hydroxyglutaryl-[acp] methyl ester  (intracellular)
   Genes: MGAS10270_Spy1555
   KEGG R10117

5. 3-hydroxypimeloyl-[acp]-methyl-ester:NADP+ oxidoreductase (MNXR61372_i), EC 1.1.1.100
   H(+) + NADPH + 3-Ketopimeloyl-[acp] methyl ester ⇌ NADP(+) + 3-Hydroxypimeloyl-[acp] methyl ester  (intracellular)
   Genes: MGAS10270_Spy0362 or MGAS10270_Spy1558
   KEGG R10120

6. 3-hydroxypimeloyl-[acp]-methyl-ester hydro-lyase (MNXR61373_i), EC 4.2.1.59
   H2O + Enoylpimeloyl-[acp] methyl ester ⇌ 3-Hydroxypimeloyl-[acp] methyl ester  (intracellular)
   Genes: MGAS10270_Spy1555
   KEGG R10121

7. glutaryl-[acp]-methyl-ester:malonyl-[acyl-carrier protein] C-acyltransferase (decarboxylating) (MNXR61371_i), EC 2.3.1.179, 2.3.1.41
   CO(2) + holo-[acyl-carrier protein] + 3-Ketopimeloyl-[acp] methyl ester ⇌ carboxyacetyl-[acyl-carrier protein] + Glutaryl-[acp] methyl ester  (intracellular)
   Genes: MGAS10270_Spy1557
   KEGG R10119

8. malonyl-[acyl-carrier protein]-methyl-ester:malonyl-[acyl-carrier protein] C-acyltransferase (MNXR61367_i), EC 2.3.1.179, 2.3.1.41
   CO(2) + holo-[acyl-carrier protein] + 3-Ketoglutaryl-[acp] methyl ester ⇌ carboxyacetyl-[acyl-carrier protein] + Malonyl-[acp] methyl ester  (intracellular)
   Genes: MGAS10270_Spy1557
   KEGG R10115